Galactoglycerolipid metabolism in Phaeodactylum tricornutum CCAP 1055/1 (part 1 of 3)
Subsystem of BOFsensitivity_Pt (jdtibochab/sensitivityAnalysis), a genome-scale metabolic model of Phaeodactylum tricornutum CCAP 1055/1. It holds 298 reactions and 17 genes.

1. Glycerol-3-phosphate: acyl-ACP acyltransferase (14:0), EC 2.3.1.15
   Glycerol 3-phosphate + Myristoyl-ACP (n-C14:0ACP) => Acyl carrier protein + 1-tetradecanoyl-sn-glycerol 3-phosphate  (chloroplast)
   Genes: PHATRDRAFT_3262

2. 1-Tetradecanoyl-sn-glycerol-3-phosphate O-acyltransferase (16:0) (ACP Substrate)
   Palmitoyl-ACP (n-C16:0ACP) + 1-tetradecanoyl-sn-glycerol 3-phosphate => Acyl carrier protein + 1-tetradecanoyl-2-hexadecanoyl-sn-glycerol-3-phosphate  (chloroplast)
   Genes: PHATRDRAFT_11916

3. Phosphatidate phosphatase(14:0/16:0) chloroplast
   H2O + 1-tetradecanoyl-2-hexadecanoyl-sn-glycerol-3-phosphate => Phosphate + 1,2-Diacyl-sn-glycerol(14:0/16:0)  (chloroplast)
   Genes: PHATRDRAFT_32083

4. Monogalactosyldiacylglycerol synthase(14:0/16:0)
   UDPgalactose + 1,2-Diacyl-sn-glycerol(14:0/16:0) => H+ + UDP + 1,2-Diacyl-3-O-galactosyl-sn-glycerol(14:0/16:0)  (chloroplast)
   Genes: PHATRDRAFT_14125 or PHATRDRAFT_54168 or PHATRDRAFT_9619

5. Galactolipid galactosyltransferase(16:1(9Z)/16:0)
   1,2-Diacyl-3-O-galactosyl-sn-glycerol(14:0/16:0) + 1,2-Diacyl-3-O-galactosyl-sn-glycerol(16:1(9Z)/16:0) => 1,2-Diacyl-sn-glycerol(14:0/16:0) + Digalactosyl-diacylglycerol(16:1(9Z)/16:0)  (chloroplast)
   Genes: PHATRDRAFT_12884

6. Galactolipid acylhydrolase (DGDG)(16:1(9Z)/16:0)
   2 H2O + Digalactosyl-diacylglycerol(16:1(9Z)/16:0) => 2 H+ + Hexadecanoate (n-C16:0) + Hexadecenoate (n-C16:1) + 3-(6-O-alpha-D-galactosyl-beta-D-Galactosyl)-sn-glycerol  (chloroplast)
   Genes: PHATRDRAFT_46193

7. Galactolipid galactosyltransferase(16:1(9Z)/16:1(9Z))
   1,2-Diacyl-3-O-galactosyl-sn-glycerol(14:0/16:0) + 1,2-Diacyl-3-beta-D-galactosyl-sn-glycerol (n-C16 1) => 1,2-Diacyl-sn-glycerol(14:0/16:0) + Digalactosyl-diacylglycerol(n-C16 1)  (chloroplast)
   Genes: PHATRDRAFT_12884

8. Galactolipid acylhydrolase (DGDG)(16:1(9Z)/16:1(9Z))
   2 H2O + Digalactosyl-diacylglycerol(n-C16 1) => 2 H+ + 2 Hexadecenoate (n-C16:1) + 3-(6-O-alpha-D-galactosyl-beta-D-Galactosyl)-sn-glycerol  (chloroplast)
   Genes: PHATRDRAFT_46193

9. Galactolipid galactosyltransferase(18:1(9Z)/16:1(9Z))
   1,2-Diacyl-3-O-galactosyl-sn-glycerol(14:0/16:0) + Monogalactosyldiacylglycerol (1-(9Z)-octadecenoyl,2-(9Z)-hexadecenoyl, 18:1(9Z)/16:1(9Z)) => 1,2-Diacyl-sn-glycerol(14:0/16:0) + Digalactosyldiacylglycerol (1-(9Z)-octadecenoyl,2-(9Z)-hexadecenoyl, 18:1(9Z)/16:1(9Z))  (chloroplast)
   Genes: PHATRDRAFT_12884

10. Galactolipid acylhydrolase (DGDG)(18:1(9Z)/16:1(9Z))
   2 H2O + Digalactosyldiacylglycerol (1-(9Z)-octadecenoyl,2-(9Z)-hexadecenoyl, 18:1(9Z)/16:1(9Z)) => 2 H+ + Hexadecenoate (n-C16:1) + Octadecenoate (n-C18:1) + 3-(6-O-alpha-D-galactosyl-beta-D-Galactosyl)-sn-glycerol  (chloroplast)
   Genes: PHATRDRAFT_46193

11. Galactolipid galactosyltransferase(20:5(5Z,8Z,11Z,14Z,17Z)/16:0)
   1,2-Diacyl-3-O-galactosyl-sn-glycerol(14:0/16:0) + 1,2-Diacyl-3-O-galactosyl-sn-glycerol(20:5(5Z,8Z,11Z,14Z,17Z)/16:0) => 1,2-Diacyl-sn-glycerol(14:0/16:0) + Digalactosyl-diacylglycerol(20:5(5Z,8Z,11Z,14Z,17Z)/16:0)  (chloroplast)
   Genes: PHATRDRAFT_12884

12. Galactolipid acylhydrolase (DGDG)(20:5(5Z,8Z,11Z,14Z,17Z)/16:0)
   2 H2O + Digalactosyl-diacylglycerol(20:5(5Z,8Z,11Z,14Z,17Z)/16:0) => 2 H+ + Hexadecanoate (n-C16:0) + Timnodonic acid C20:5, n-3 + 3-(6-O-alpha-D-galactosyl-beta-D-Galactosyl)-sn-glycerol  (chloroplast)
   Genes: PHATRDRAFT_46193

13. Galactolipid galactosyltransferase(20:5(5Z,8Z,11Z,14Z,17Z)/16:1(9Z))
   1,2-Diacyl-3-O-galactosyl-sn-glycerol(14:0/16:0) + 1,2-Diacyl-3-O-galactosyl-sn-glycerol(20:5(5Z,8Z,11Z,14Z,17Z)/16:1(9Z)) => 1,2-Diacyl-sn-glycerol(14:0/16:0) + Digalactosyl-diacylglycerol(20:5(5Z,8Z,11Z,14Z,17Z)/16:1(9Z))  (chloroplast)
   Genes: PHATRDRAFT_12884

14. Galactolipid acylhydrolase (DGDG)(20:5(5Z,8Z,11Z,14Z,17Z)/16:1(9Z))
   2 H2O + Digalactosyl-diacylglycerol(20:5(5Z,8Z,11Z,14Z,17Z)/16:1(9Z)) => 2 H+ + Hexadecenoate (n-C16:1) + Timnodonic acid C20:5, n-3 + 3-(6-O-alpha-D-galactosyl-beta-D-Galactosyl)-sn-glycerol  (chloroplast)
   Genes: PHATRDRAFT_46193

15. Galactolipid galactosyltransferase(18:1(9Z)/16:2(9Z,12Z))
   1,2-Diacyl-3-O-galactosyl-sn-glycerol(14:0/16:0) + 1,2-Diacyl-3-O-galactosyl-sn-glycerol(18:1(9Z)/16:2(9Z,12Z)) => 1,2-Diacyl-sn-glycerol(14:0/16:0) + Digalactosyl-diacylglycerol(18:1(9Z)/16:2(9Z,12Z))  (chloroplast)
   Genes: PHATRDRAFT_12884

16. Galactolipid acylhydrolase (DGDG)(18:1(9Z)/16:2(9Z,12Z))
   2 H2O + Digalactosyl-diacylglycerol(18:1(9Z)/16:2(9Z,12Z)) => 2 H+ + Octadecenoate (n-C18:1) + (9Z,12Z)-hexadecadienoate + 3-(6-O-alpha-D-galactosyl-beta-D-Galactosyl)-sn-glycerol  (chloroplast)
   Genes: PHATRDRAFT_46193

17. Galactolipid galactosyltransferase(20:5(5Z,8Z,11Z,14Z,17Z)/16:2(9Z,12Z))
   1,2-Diacyl-3-O-galactosyl-sn-glycerol(14:0/16:0) + 1,2-Diacyl-3-O-galactosyl-sn-glycerol(20:5(5Z,8Z,11Z,14Z,17Z)/16:2(9Z,12Z)) => 1,2-Diacyl-sn-glycerol(14:0/16:0) + Digalactosyl-diacylglycerol(20:5(5Z,8Z,11Z,14Z,17Z)/16:2(9Z,12Z))  (chloroplast)
   Genes: PHATRDRAFT_12884

18. Galactolipid acylhydrolase (DGDG)(20:5(5Z,8Z,11Z,14Z,17Z)/16:2(9Z,12Z))
   2 H2O + Digalactosyl-diacylglycerol(20:5(5Z,8Z,11Z,14Z,17Z)/16:2(9Z,12Z)) => 2 H+ + Timnodonic acid C20:5, n-3 + (9Z,12Z)-hexadecadienoate + 3-(6-O-alpha-D-galactosyl-beta-D-Galactosyl)-sn-glycerol  (chloroplast)
   Genes: PHATRDRAFT_46193

19. Galactolipid galactosyltransferase(18:1(9Z)/16:3(6Z,9Z,12Z))
   1,2-Diacyl-3-O-galactosyl-sn-glycerol(14:0/16:0) + 1,2-Diacyl-3-O-galactosyl-sn-glycerol(18:1(9Z)/16:3(6Z,9Z,12Z)) => 1,2-Diacyl-sn-glycerol(14:0/16:0) + Digalactosyl-diacylglycerol(18:1(9Z)/16:3(6Z,9Z,12Z))  (chloroplast)
   Genes: PHATRDRAFT_12884

20. Galactolipid acylhydrolase (DGDG)(18:1(9Z)/16:3(6Z,9Z,12Z))
   2 H2O + Digalactosyl-diacylglycerol(18:1(9Z)/16:3(6Z,9Z,12Z)) => 2 H+ + Octadecenoate (n-C18:1) + (6Z,9Z,12Z)-hexadecatrienoate (C16:3) + 3-(6-O-alpha-D-galactosyl-beta-D-Galactosyl)-sn-glycerol  (chloroplast)
   Genes: PHATRDRAFT_46193

21. Galactolipid galactosyltransferase(20:5(5Z,8Z,11Z,14Z,17Z)/16:3(6Z,9Z,12Z))
   1,2-Diacyl-3-O-galactosyl-sn-glycerol(14:0/16:0) + 1,2-Diacyl-3-O-galactosyl-sn-glycerol(20:5(5Z,8Z,11Z,14Z,17Z)/16:3(6Z,9Z,12Z)) => 1,2-Diacyl-sn-glycerol(14:0/16:0) + Digalactosyl-diacylglycerol(20:5(5Z,8Z,11Z,14Z,17Z)/16:3(6Z,9Z,12Z))  (chloroplast)
   Genes: PHATRDRAFT_12884

22. Galactolipid acylhydrolase (DGDG)(20:5(5Z,8Z,11Z,14Z,17Z)/16:3(6Z,9Z,12Z))
   2 H2O + Digalactosyl-diacylglycerol(20:5(5Z,8Z,11Z,14Z,17Z)/16:3(6Z,9Z,12Z)) => 2 H+ + Timnodonic acid C20:5, n-3 + (6Z,9Z,12Z)-hexadecatrienoate (C16:3) + 3-(6-O-alpha-D-galactosyl-beta-D-Galactosyl)-sn-glycerol  (chloroplast)
   Genes: PHATRDRAFT_46193

23. Galactolipid acylhydrolase (MGDG)(14:0/16:0)
   2 H2O + 1,2-Diacyl-3-O-galactosyl-sn-glycerol(14:0/16:0) => 2 H+ + Hexadecanoate (n-C16:0) + Tetradecanoate (n-C14:0) + Galactosylglycerol  (chloroplast)
   Genes: PHATRDRAFT_46193

24. 1-Tetradecanoyl-sn-glycerol-3-phosphate O-acyltransferase (16:1(9Z)) (ACP Substrate)
   Cis-hexadec-9-enoyl-[acyl-carrier protein] (n-C16:1) + 1-tetradecanoyl-sn-glycerol 3-phosphate => Acyl carrier protein + 1-tetradecanoyl-2-9-hexadecenoyl-sn-glycerol-3-phosphate  (chloroplast)
   Genes: PHATRDRAFT_11916

25. Phosphatidate phosphatase(14:0/16:1(9Z)) chloroplast
   H2O + 1-tetradecanoyl-2-9-hexadecenoyl-sn-glycerol-3-phosphate => Phosphate + 1,2-Diacyl-sn-glycerol(14:0/16:1(9Z))  (chloroplast)
   Genes: PHATRDRAFT_32083

26. Monogalactosyldiacylglycerol synthase(14:0/16:1(9Z))
   UDPgalactose + 1,2-Diacyl-sn-glycerol(14:0/16:1(9Z)) => H+ + UDP + 1,2-Diacyl-3-O-galactosyl-sn-glycerol(14:0/16:1(9Z))  (chloroplast)
   Genes: PHATRDRAFT_14125 or PHATRDRAFT_54168 or PHATRDRAFT_9619

27. Delta-12 desaturase (14:0/16:2(9Z,12Z))(MGDG sn-2)
   2 H+ + O2 + 2 Reduced ferredoxin + 1,2-Diacyl-3-O-galactosyl-sn-glycerol(14:0/16:1(9Z)) => 2 H2O + 2 Oxidized ferredoxin + 1,2-Diacyl-3-O-galactosyl-sn-glycerol(14:0/16:2(9Z,12Z))  (chloroplast)
   Genes: PTD12

28. Delta-6` desaturase (14:0/16:3(6Z,9Z,12Z))(MGDG sn-2)
   2 H+ + O2 + 2 Reduced ferredoxin + 1,2-Diacyl-3-O-galactosyl-sn-glycerol(14:0/16:2(9Z,12Z)) => 2 H2O + 2 Oxidized ferredoxin + 1,2-Diacyl-3-O-galactosyl-sn-glycerol(14:0/16:3(6Z,9Z,12Z))  (chloroplast)
   Genes: PHATRDRAFT_44622

29. Galactolipid galactosyltransferase(16:1(9Z)/16:0)
   1,2-Diacyl-3-O-galactosyl-sn-glycerol(16:1(9Z)/16:0) + 1,2-Diacyl-3-O-galactosyl-sn-glycerol(14:0/16:3(6Z,9Z,12Z)) => Digalactosyl-diacylglycerol(16:1(9Z)/16:0) + 1,2-Diacyl-sn-glycerol(14:0/16:3(6Z,9Z,12Z))  (chloroplast)
   Genes: PHATRDRAFT_12884

30. Monogalactosyldiacylglycerol synthase(14:0/16:3(6Z,9Z,12Z))
   UDPgalactose + 1,2-Diacyl-sn-glycerol(14:0/16:3(6Z,9Z,12Z)) => H+ + UDP + 1,2-Diacyl-3-O-galactosyl-sn-glycerol(14:0/16:3(6Z,9Z,12Z))  (chloroplast)
   Genes: PHATRDRAFT_14125 or PHATRDRAFT_54168 or PHATRDRAFT_9619

31. Galactolipid galactosyltransferase(16:1(9Z)/16:1(9Z))
   1,2-Diacyl-3-beta-D-galactosyl-sn-glycerol (n-C16 1) + 1,2-Diacyl-3-O-galactosyl-sn-glycerol(14:0/16:3(6Z,9Z,12Z)) => Digalactosyl-diacylglycerol(n-C16 1) + 1,2-Diacyl-sn-glycerol(14:0/16:3(6Z,9Z,12Z))  (chloroplast)
   Genes: PHATRDRAFT_12884

32. Galactolipid galactosyltransferase(18:1(9Z)/16:1(9Z))
   Monogalactosyldiacylglycerol (1-(9Z)-octadecenoyl,2-(9Z)-hexadecenoyl, 18:1(9Z)/16:1(9Z)) + 1,2-Diacyl-3-O-galactosyl-sn-glycerol(14:0/16:3(6Z,9Z,12Z)) => Digalactosyldiacylglycerol (1-(9Z)-octadecenoyl,2-(9Z)-hexadecenoyl, 18:1(9Z)/16:1(9Z)) + 1,2-Diacyl-sn-glycerol(14:0/16:3(6Z,9Z,12Z))  (chloroplast)
   Genes: PHATRDRAFT_12884

33. Galactolipid galactosyltransferase(20:5(5Z,8Z,11Z,14Z,17Z)/16:0)
   1,2-Diacyl-3-O-galactosyl-sn-glycerol(20:5(5Z,8Z,11Z,14Z,17Z)/16:0) + 1,2-Diacyl-3-O-galactosyl-sn-glycerol(14:0/16:3(6Z,9Z,12Z)) => Digalactosyl-diacylglycerol(20:5(5Z,8Z,11Z,14Z,17Z)/16:0) + 1,2-Diacyl-sn-glycerol(14:0/16:3(6Z,9Z,12Z))  (chloroplast)
   Genes: PHATRDRAFT_12884

34. Galactolipid galactosyltransferase(20:5(5Z,8Z,11Z,14Z,17Z)/16:1(9Z))
   1,2-Diacyl-3-O-galactosyl-sn-glycerol(20:5(5Z,8Z,11Z,14Z,17Z)/16:1(9Z)) + 1,2-Diacyl-3-O-galactosyl-sn-glycerol(14:0/16:3(6Z,9Z,12Z)) => Digalactosyl-diacylglycerol(20:5(5Z,8Z,11Z,14Z,17Z)/16:1(9Z)) + 1,2-Diacyl-sn-glycerol(14:0/16:3(6Z,9Z,12Z))  (chloroplast)
   Genes: PHATRDRAFT_12884

35. Galactolipid galactosyltransferase(18:1(9Z)/16:2(9Z,12Z))
   1,2-Diacyl-3-O-galactosyl-sn-glycerol(18:1(9Z)/16:2(9Z,12Z)) + 1,2-Diacyl-3-O-galactosyl-sn-glycerol(14:0/16:3(6Z,9Z,12Z)) => Digalactosyl-diacylglycerol(18:1(9Z)/16:2(9Z,12Z)) + 1,2-Diacyl-sn-glycerol(14:0/16:3(6Z,9Z,12Z))  (chloroplast)
   Genes: PHATRDRAFT_12884

36. Galactolipid galactosyltransferase(20:5(5Z,8Z,11Z,14Z,17Z)/16:2(9Z,12Z))
   1,2-Diacyl-3-O-galactosyl-sn-glycerol(20:5(5Z,8Z,11Z,14Z,17Z)/16:2(9Z,12Z)) + 1,2-Diacyl-3-O-galactosyl-sn-glycerol(14:0/16:3(6Z,9Z,12Z)) => Digalactosyl-diacylglycerol(20:5(5Z,8Z,11Z,14Z,17Z)/16:2(9Z,12Z)) + 1,2-Diacyl-sn-glycerol(14:0/16:3(6Z,9Z,12Z))  (chloroplast)
   Genes: PHATRDRAFT_12884

37. Galactolipid galactosyltransferase(18:1(9Z)/16:3(6Z,9Z,12Z))
   1,2-Diacyl-3-O-galactosyl-sn-glycerol(14:0/16:3(6Z,9Z,12Z)) + 1,2-Diacyl-3-O-galactosyl-sn-glycerol(18:1(9Z)/16:3(6Z,9Z,12Z)) => Digalactosyl-diacylglycerol(18:1(9Z)/16:3(6Z,9Z,12Z)) + 1,2-Diacyl-sn-glycerol(14:0/16:3(6Z,9Z,12Z))  (chloroplast)
   Genes: PHATRDRAFT_12884

38. Galactolipid galactosyltransferase(20:5(5Z,8Z,11Z,14Z,17Z)/16:3(6Z,9Z,12Z))
   1,2-Diacyl-3-O-galactosyl-sn-glycerol(14:0/16:3(6Z,9Z,12Z)) + 1,2-Diacyl-3-O-galactosyl-sn-glycerol(20:5(5Z,8Z,11Z,14Z,17Z)/16:3(6Z,9Z,12Z)) => Digalactosyl-diacylglycerol(20:5(5Z,8Z,11Z,14Z,17Z)/16:3(6Z,9Z,12Z)) + 1,2-Diacyl-sn-glycerol(14:0/16:3(6Z,9Z,12Z))  (chloroplast)
   Genes: PHATRDRAFT_12884

39. Galactolipid acylhydrolase (MGDG)(14:0/16:3(6Z,9Z,12Z))
   2 H2O + 1,2-Diacyl-3-O-galactosyl-sn-glycerol(14:0/16:3(6Z,9Z,12Z)) => 2 H+ + Tetradecanoate (n-C14:0) + (6Z,9Z,12Z)-hexadecatrienoate (C16:3) + Galactosylglycerol  (chloroplast)
   Genes: PHATRDRAFT_46193

40. Galactolipid galactosyltransferase(16:1(9Z)/16:0)
   1,2-Diacyl-3-O-galactosyl-sn-glycerol(16:1(9Z)/16:0) + 1,2-Diacyl-3-O-galactosyl-sn-glycerol(14:0/16:2(9Z,12Z)) => Digalactosyl-diacylglycerol(16:1(9Z)/16:0) + 1,2-Diacyl-sn-glycerol(14:0/16:2(9Z,12Z))  (chloroplast)
   Genes: PHATRDRAFT_12884

41. Monogalactosyldiacylglycerol synthase(14:0/16:2(9Z,12Z))
   UDPgalactose + 1,2-Diacyl-sn-glycerol(14:0/16:2(9Z,12Z)) => H+ + UDP + 1,2-Diacyl-3-O-galactosyl-sn-glycerol(14:0/16:2(9Z,12Z))  (chloroplast)
   Genes: PHATRDRAFT_14125 or PHATRDRAFT_54168 or PHATRDRAFT_9619

42. Galactolipid galactosyltransferase(16:1(9Z)/16:1(9Z))
   1,2-Diacyl-3-beta-D-galactosyl-sn-glycerol (n-C16 1) + 1,2-Diacyl-3-O-galactosyl-sn-glycerol(14:0/16:2(9Z,12Z)) => Digalactosyl-diacylglycerol(n-C16 1) + 1,2-Diacyl-sn-glycerol(14:0/16:2(9Z,12Z))  (chloroplast)
   Genes: PHATRDRAFT_12884

43. Galactolipid galactosyltransferase(18:1(9Z)/16:1(9Z))
   Monogalactosyldiacylglycerol (1-(9Z)-octadecenoyl,2-(9Z)-hexadecenoyl, 18:1(9Z)/16:1(9Z)) + 1,2-Diacyl-3-O-galactosyl-sn-glycerol(14:0/16:2(9Z,12Z)) => Digalactosyldiacylglycerol (1-(9Z)-octadecenoyl,2-(9Z)-hexadecenoyl, 18:1(9Z)/16:1(9Z)) + 1,2-Diacyl-sn-glycerol(14:0/16:2(9Z,12Z))  (chloroplast)
   Genes: PHATRDRAFT_12884

44. Galactolipid galactosyltransferase(20:5(5Z,8Z,11Z,14Z,17Z)/16:0)
   1,2-Diacyl-3-O-galactosyl-sn-glycerol(20:5(5Z,8Z,11Z,14Z,17Z)/16:0) + 1,2-Diacyl-3-O-galactosyl-sn-glycerol(14:0/16:2(9Z,12Z)) => Digalactosyl-diacylglycerol(20:5(5Z,8Z,11Z,14Z,17Z)/16:0) + 1,2-Diacyl-sn-glycerol(14:0/16:2(9Z,12Z))  (chloroplast)
   Genes: PHATRDRAFT_12884

45. Galactolipid galactosyltransferase(20:5(5Z,8Z,11Z,14Z,17Z)/16:1(9Z))
   1,2-Diacyl-3-O-galactosyl-sn-glycerol(20:5(5Z,8Z,11Z,14Z,17Z)/16:1(9Z)) + 1,2-Diacyl-3-O-galactosyl-sn-glycerol(14:0/16:2(9Z,12Z)) => Digalactosyl-diacylglycerol(20:5(5Z,8Z,11Z,14Z,17Z)/16:1(9Z)) + 1,2-Diacyl-sn-glycerol(14:0/16:2(9Z,12Z))  (chloroplast)
   Genes: PHATRDRAFT_12884

46. Galactolipid galactosyltransferase(18:1(9Z)/16:2(9Z,12Z))
   1,2-Diacyl-3-O-galactosyl-sn-glycerol(14:0/16:2(9Z,12Z)) + 1,2-Diacyl-3-O-galactosyl-sn-glycerol(18:1(9Z)/16:2(9Z,12Z)) => Digalactosyl-diacylglycerol(18:1(9Z)/16:2(9Z,12Z)) + 1,2-Diacyl-sn-glycerol(14:0/16:2(9Z,12Z))  (chloroplast)
   Genes: PHATRDRAFT_12884

47. Galactolipid galactosyltransferase(20:5(5Z,8Z,11Z,14Z,17Z)/16:2(9Z,12Z))
   1,2-Diacyl-3-O-galactosyl-sn-glycerol(14:0/16:2(9Z,12Z)) + 1,2-Diacyl-3-O-galactosyl-sn-glycerol(20:5(5Z,8Z,11Z,14Z,17Z)/16:2(9Z,12Z)) => Digalactosyl-diacylglycerol(20:5(5Z,8Z,11Z,14Z,17Z)/16:2(9Z,12Z)) + 1,2-Diacyl-sn-glycerol(14:0/16:2(9Z,12Z))  (chloroplast)
   Genes: PHATRDRAFT_12884

48. Galactolipid galactosyltransferase(18:1(9Z)/16:3(6Z,9Z,12Z))
   1,2-Diacyl-3-O-galactosyl-sn-glycerol(14:0/16:2(9Z,12Z)) + 1,2-Diacyl-3-O-galactosyl-sn-glycerol(18:1(9Z)/16:3(6Z,9Z,12Z)) => Digalactosyl-diacylglycerol(18:1(9Z)/16:3(6Z,9Z,12Z)) + 1,2-Diacyl-sn-glycerol(14:0/16:2(9Z,12Z))  (chloroplast)
   Genes: PHATRDRAFT_12884

49. Galactolipid galactosyltransferase(20:5(5Z,8Z,11Z,14Z,17Z)/16:3(6Z,9Z,12Z))
   1,2-Diacyl-3-O-galactosyl-sn-glycerol(14:0/16:2(9Z,12Z)) + 1,2-Diacyl-3-O-galactosyl-sn-glycerol(20:5(5Z,8Z,11Z,14Z,17Z)/16:3(6Z,9Z,12Z)) => Digalactosyl-diacylglycerol(20:5(5Z,8Z,11Z,14Z,17Z)/16:3(6Z,9Z,12Z)) + 1,2-Diacyl-sn-glycerol(14:0/16:2(9Z,12Z))  (chloroplast)
   Genes: PHATRDRAFT_12884

50. Galactolipid acylhydrolase (MGDG)(14:0/16:2(9Z,12Z))
   2 H2O + 1,2-Diacyl-3-O-galactosyl-sn-glycerol(14:0/16:2(9Z,12Z)) => 2 H+ + Tetradecanoate (n-C14:0) + Galactosylglycerol + (9Z,12Z)-hexadecadienoate  (chloroplast)
   Genes: PHATRDRAFT_46193

51. Galactolipid galactosyltransferase(16:1(9Z)/16:0)
   1,2-Diacyl-3-O-galactosyl-sn-glycerol(14:0/16:1(9Z)) + 1,2-Diacyl-3-O-galactosyl-sn-glycerol(16:1(9Z)/16:0) => 1,2-Diacyl-sn-glycerol(14:0/16:1(9Z)) + Digalactosyl-diacylglycerol(16:1(9Z)/16:0)  (chloroplast)
   Genes: PHATRDRAFT_12884

52. Galactolipid galactosyltransferase(16:1(9Z)/16:1(9Z))
   1,2-Diacyl-3-O-galactosyl-sn-glycerol(14:0/16:1(9Z)) + 1,2-Diacyl-3-beta-D-galactosyl-sn-glycerol (n-C16 1) => 1,2-Diacyl-sn-glycerol(14:0/16:1(9Z)) + Digalactosyl-diacylglycerol(n-C16 1)  (chloroplast)
   Genes: PHATRDRAFT_12884

53. Galactolipid galactosyltransferase(18:1(9Z)/16:1(9Z))
   1,2-Diacyl-3-O-galactosyl-sn-glycerol(14:0/16:1(9Z)) + Monogalactosyldiacylglycerol (1-(9Z)-octadecenoyl,2-(9Z)-hexadecenoyl, 18:1(9Z)/16:1(9Z)) => 1,2-Diacyl-sn-glycerol(14:0/16:1(9Z)) + Digalactosyldiacylglycerol (1-(9Z)-octadecenoyl,2-(9Z)-hexadecenoyl, 18:1(9Z)/16:1(9Z))  (chloroplast)
   Genes: PHATRDRAFT_12884

54. Galactolipid galactosyltransferase(20:5(5Z,8Z,11Z,14Z,17Z)/16:0)
   1,2-Diacyl-3-O-galactosyl-sn-glycerol(14:0/16:1(9Z)) + 1,2-Diacyl-3-O-galactosyl-sn-glycerol(20:5(5Z,8Z,11Z,14Z,17Z)/16:0) => 1,2-Diacyl-sn-glycerol(14:0/16:1(9Z)) + Digalactosyl-diacylglycerol(20:5(5Z,8Z,11Z,14Z,17Z)/16:0)  (chloroplast)
   Genes: PHATRDRAFT_12884

55. Galactolipid galactosyltransferase(20:5(5Z,8Z,11Z,14Z,17Z)/16:1(9Z))
   1,2-Diacyl-3-O-galactosyl-sn-glycerol(14:0/16:1(9Z)) + 1,2-Diacyl-3-O-galactosyl-sn-glycerol(20:5(5Z,8Z,11Z,14Z,17Z)/16:1(9Z)) => 1,2-Diacyl-sn-glycerol(14:0/16:1(9Z)) + Digalactosyl-diacylglycerol(20:5(5Z,8Z,11Z,14Z,17Z)/16:1(9Z))  (chloroplast)
   Genes: PHATRDRAFT_12884

56. Galactolipid galactosyltransferase(18:1(9Z)/16:2(9Z,12Z))
   1,2-Diacyl-3-O-galactosyl-sn-glycerol(14:0/16:1(9Z)) + 1,2-Diacyl-3-O-galactosyl-sn-glycerol(18:1(9Z)/16:2(9Z,12Z)) => 1,2-Diacyl-sn-glycerol(14:0/16:1(9Z)) + Digalactosyl-diacylglycerol(18:1(9Z)/16:2(9Z,12Z))  (chloroplast)
   Genes: PHATRDRAFT_12884

57. Galactolipid galactosyltransferase(20:5(5Z,8Z,11Z,14Z,17Z)/16:2(9Z,12Z))
   1,2-Diacyl-3-O-galactosyl-sn-glycerol(14:0/16:1(9Z)) + 1,2-Diacyl-3-O-galactosyl-sn-glycerol(20:5(5Z,8Z,11Z,14Z,17Z)/16:2(9Z,12Z)) => 1,2-Diacyl-sn-glycerol(14:0/16:1(9Z)) + Digalactosyl-diacylglycerol(20:5(5Z,8Z,11Z,14Z,17Z)/16:2(9Z,12Z))  (chloroplast)
   Genes: PHATRDRAFT_12884

58. Galactolipid galactosyltransferase(18:1(9Z)/16:3(6Z,9Z,12Z))
   1,2-Diacyl-3-O-galactosyl-sn-glycerol(14:0/16:1(9Z)) + 1,2-Diacyl-3-O-galactosyl-sn-glycerol(18:1(9Z)/16:3(6Z,9Z,12Z)) => 1,2-Diacyl-sn-glycerol(14:0/16:1(9Z)) + Digalactosyl-diacylglycerol(18:1(9Z)/16:3(6Z,9Z,12Z))  (chloroplast)
   Genes: PHATRDRAFT_12884

59. Galactolipid galactosyltransferase(20:5(5Z,8Z,11Z,14Z,17Z)/16:3(6Z,9Z,12Z))
   1,2-Diacyl-3-O-galactosyl-sn-glycerol(14:0/16:1(9Z)) + 1,2-Diacyl-3-O-galactosyl-sn-glycerol(20:5(5Z,8Z,11Z,14Z,17Z)/16:3(6Z,9Z,12Z)) => 1,2-Diacyl-sn-glycerol(14:0/16:1(9Z)) + Digalactosyl-diacylglycerol(20:5(5Z,8Z,11Z,14Z,17Z)/16:3(6Z,9Z,12Z))  (chloroplast)
   Genes: PHATRDRAFT_12884

60. Galactolipid acylhydrolase (MGDG)(14:0/16:1(9Z))
   2 H2O + 1,2-Diacyl-3-O-galactosyl-sn-glycerol(14:0/16:1(9Z)) => 2 H+ + Hexadecenoate (n-C16:1) + Tetradecanoate (n-C14:0) + Galactosylglycerol  (chloroplast)
   Genes: PHATRDRAFT_46193

61. Glycerol-3-phosphate acyltransferase (C16:0), EC 2.3.1.15
   Glycerol 3-phosphate + Palmitoyl-ACP (n-C16:0ACP) => Acyl carrier protein + 1-hexadecanoyl-sn-glycerol 3-phosphate  (chloroplast)
   Genes: PHATRDRAFT_3262

62. 1-hexadecanoyl-sn-glycerol 3-phosphate O-acyltransferase (n-C16:0) (ACP substrate), EC 2.3.1.51
   Palmitoyl-ACP (n-C16:0ACP) + 1-hexadecanoyl-sn-glycerol 3-phosphate => Acyl carrier protein + 1,2-dihexadecanoyl-sn-glycerol 3-phosphate  (chloroplast)
   Genes: PHATRDRAFT_11916

63. CDP-diacylglycerol synthase (16:0/16:0) chloroplast
   H+ + CTP + 1,2-dihexadecanoyl-sn-glycerol 3-phosphate => Diphosphate + CDP-1,2-diacyl-sn-glycerol(16:0/16:0)  (chloroplast)
   Genes: CDS1

64. Glycerol-3-phosphate: acyl-ACP acyltransferase (16:1(9Z))
   Glycerol 3-phosphate + Cis-hexadec-9-enoyl-[acyl-carrier protein] (n-C16:1) => Acyl carrier protein + 1-hexadec-9-enoyl-sn-glycerol 3-phosphate  (chloroplast)
   Genes: PHATRDRAFT_3262

65. 1-9-Hexadecenoyl-sn-glycerol-3-phosphate O-acyltransferase (16:0) (ACP Substrate)
   Palmitoyl-ACP (n-C16:0ACP) + 1-hexadec-9-enoyl-sn-glycerol 3-phosphate => Acyl carrier protein + 1-9-Hexadecenoyl-2-Hexadecanoyl-sn-glycerol-3-phosphate  (chloroplast)
   Genes: PHATRDRAFT_11916

66. Phosphatidate phosphatase(16:1(9Z)/16:0) chloroplast
   H2O + 1-9-Hexadecenoyl-2-Hexadecanoyl-sn-glycerol-3-phosphate => Phosphate + 1,2-Diacyl-sn-glycerol(16:1(9Z)/16:0)  (chloroplast)
   Genes: PHATRDRAFT_32083

67. Monogalactosyldiacylglycerol synthase(16:1(9Z)/16:0)
   UDPgalactose + 1,2-Diacyl-sn-glycerol(16:1(9Z)/16:0) => H+ + UDP + 1,2-Diacyl-3-O-galactosyl-sn-glycerol(16:1(9Z)/16:0)  (chloroplast)
   Genes: PHATRDRAFT_14125 or PHATRDRAFT_54168 or PHATRDRAFT_9619

68. UDP-galactose-dependent DGDG synthase(16:1(9Z)/16:0)
   UDPgalactose + 1,2-Diacyl-3-O-galactosyl-sn-glycerol(16:1(9Z)/16:0) => H+ + UDP + Digalactosyl-diacylglycerol(16:1(9Z)/16:0)  (chloroplast)
   Genes: PHATRDRAFT_11390

69. Galactolipid galactosyltransferase(16:1(9Z)/16:0)
   2 1,2-Diacyl-3-O-galactosyl-sn-glycerol(16:1(9Z)/16:0) => 1,2-Diacyl-sn-glycerol(16:1(9Z)/16:0) + Digalactosyl-diacylglycerol(16:1(9Z)/16:0)  (chloroplast)
   Genes: PHATRDRAFT_12884

70. Galactolipid galactosyltransferase(16:1(9Z)/16:0)
   1,2-Diacyl-3-O-galactosyl-sn-glycerol(16:1(9Z)/16:0) + 1,2-Diacyl-3-beta-D-galactosyl-sn-glycerol (n-C16 1) => 1,2-Diacyl-sn-glycerol (dihexadec-9-enoyl, n-C16:1) + Digalactosyl-diacylglycerol(16:1(9Z)/16:0)  (chloroplast)
   Genes: PHATRDRAFT_12884

71. Monogalactosyldiacylglycerol synthase(16:1(9Z)/16:1(9Z))
   UDPgalactose + 1,2-Diacyl-sn-glycerol (dihexadec-9-enoyl, n-C16:1) => H+ + UDP + 1,2-Diacyl-3-beta-D-galactosyl-sn-glycerol (n-C16 1)  (chloroplast)
   Genes: PHATRDRAFT_14125 or PHATRDRAFT_54168 or PHATRDRAFT_9619

72. Delta-12 desaturase (16:1(9Z)/16:2(9Z,12Z))(MGDG sn-2)
   2 H+ + O2 + 2 Reduced ferredoxin + 1,2-Diacyl-3-beta-D-galactosyl-sn-glycerol (n-C16 1) => 2 H2O + 2 Oxidized ferredoxin + 1,2-Diacyl-3-O-galactosyl-sn-glycerol(16:1(9Z)/16:2(9Z,12Z))  (chloroplast)
   Genes: PTD12

73. Delta-6` desaturase (16:1(9Z)/16:3(6Z,9Z,12Z))(MGDG sn-2)
   2 H+ + O2 + 2 Reduced ferredoxin + 1,2-Diacyl-3-O-galactosyl-sn-glycerol(16:1(9Z)/16:2(9Z,12Z)) => 2 H2O + 2 Oxidized ferredoxin + 1,2-Diacyl-3-O-galactosyl-sn-glycerol(16:1(9Z)/16:3(6Z,9Z,12Z))  (chloroplast)
   Genes: PHATRDRAFT_44622

74. Galactolipid galactosyltransferase(16:1(9Z)/16:0)
   1,2-Diacyl-3-O-galactosyl-sn-glycerol(16:1(9Z)/16:0) + 1,2-Diacyl-3-O-galactosyl-sn-glycerol(16:1(9Z)/16:3(6Z,9Z,12Z)) => Digalactosyl-diacylglycerol(16:1(9Z)/16:0) + 1,2-Diacyl-sn-glycerol(16:1(9Z)/16:3(6Z,9Z,12Z))  (chloroplast)
   Genes: PHATRDRAFT_12884

75. Monogalactosyldiacylglycerol synthase(16:1(9Z)/16:3(6Z,9Z,12Z))
   UDPgalactose + 1,2-Diacyl-sn-glycerol(16:1(9Z)/16:3(6Z,9Z,12Z)) => H+ + UDP + 1,2-Diacyl-3-O-galactosyl-sn-glycerol(16:1(9Z)/16:3(6Z,9Z,12Z))  (chloroplast)
   Genes: PHATRDRAFT_14125 or PHATRDRAFT_54168 or PHATRDRAFT_9619

76. Galactolipid galactosyltransferase(16:1(9Z)/16:1(9Z))
   1,2-Diacyl-3-beta-D-galactosyl-sn-glycerol (n-C16 1) + 1,2-Diacyl-3-O-galactosyl-sn-glycerol(16:1(9Z)/16:3(6Z,9Z,12Z)) => Digalactosyl-diacylglycerol(n-C16 1) + 1,2-Diacyl-sn-glycerol(16:1(9Z)/16:3(6Z,9Z,12Z))  (chloroplast)
   Genes: PHATRDRAFT_12884

77. Galactolipid galactosyltransferase(18:1(9Z)/16:1(9Z))
   Monogalactosyldiacylglycerol (1-(9Z)-octadecenoyl,2-(9Z)-hexadecenoyl, 18:1(9Z)/16:1(9Z)) + 1,2-Diacyl-3-O-galactosyl-sn-glycerol(16:1(9Z)/16:3(6Z,9Z,12Z)) => Digalactosyldiacylglycerol (1-(9Z)-octadecenoyl,2-(9Z)-hexadecenoyl, 18:1(9Z)/16:1(9Z)) + 1,2-Diacyl-sn-glycerol(16:1(9Z)/16:3(6Z,9Z,12Z))  (chloroplast)
   Genes: PHATRDRAFT_12884

78. Galactolipid galactosyltransferase(20:5(5Z,8Z,11Z,14Z,17Z)/16:0)
   1,2-Diacyl-3-O-galactosyl-sn-glycerol(20:5(5Z,8Z,11Z,14Z,17Z)/16:0) + 1,2-Diacyl-3-O-galactosyl-sn-glycerol(16:1(9Z)/16:3(6Z,9Z,12Z)) => Digalactosyl-diacylglycerol(20:5(5Z,8Z,11Z,14Z,17Z)/16:0) + 1,2-Diacyl-sn-glycerol(16:1(9Z)/16:3(6Z,9Z,12Z))  (chloroplast)
   Genes: PHATRDRAFT_12884

79. Galactolipid galactosyltransferase(20:5(5Z,8Z,11Z,14Z,17Z)/16:1(9Z))
   1,2-Diacyl-3-O-galactosyl-sn-glycerol(20:5(5Z,8Z,11Z,14Z,17Z)/16:1(9Z)) + 1,2-Diacyl-3-O-galactosyl-sn-glycerol(16:1(9Z)/16:3(6Z,9Z,12Z)) => Digalactosyl-diacylglycerol(20:5(5Z,8Z,11Z,14Z,17Z)/16:1(9Z)) + 1,2-Diacyl-sn-glycerol(16:1(9Z)/16:3(6Z,9Z,12Z))  (chloroplast)
   Genes: PHATRDRAFT_12884

80. Galactolipid galactosyltransferase(18:1(9Z)/16:2(9Z,12Z))
   1,2-Diacyl-3-O-galactosyl-sn-glycerol(18:1(9Z)/16:2(9Z,12Z)) + 1,2-Diacyl-3-O-galactosyl-sn-glycerol(16:1(9Z)/16:3(6Z,9Z,12Z)) => Digalactosyl-diacylglycerol(18:1(9Z)/16:2(9Z,12Z)) + 1,2-Diacyl-sn-glycerol(16:1(9Z)/16:3(6Z,9Z,12Z))  (chloroplast)
   Genes: PHATRDRAFT_12884

81. Galactolipid galactosyltransferase(20:5(5Z,8Z,11Z,14Z,17Z)/16:2(9Z,12Z))
   1,2-Diacyl-3-O-galactosyl-sn-glycerol(20:5(5Z,8Z,11Z,14Z,17Z)/16:2(9Z,12Z)) + 1,2-Diacyl-3-O-galactosyl-sn-glycerol(16:1(9Z)/16:3(6Z,9Z,12Z)) => Digalactosyl-diacylglycerol(20:5(5Z,8Z,11Z,14Z,17Z)/16:2(9Z,12Z)) + 1,2-Diacyl-sn-glycerol(16:1(9Z)/16:3(6Z,9Z,12Z))  (chloroplast)
   Genes: PHATRDRAFT_12884

82. Galactolipid galactosyltransferase(18:1(9Z)/16:3(6Z,9Z,12Z))
   1,2-Diacyl-3-O-galactosyl-sn-glycerol(16:1(9Z)/16:3(6Z,9Z,12Z)) + 1,2-Diacyl-3-O-galactosyl-sn-glycerol(18:1(9Z)/16:3(6Z,9Z,12Z)) => Digalactosyl-diacylglycerol(18:1(9Z)/16:3(6Z,9Z,12Z)) + 1,2-Diacyl-sn-glycerol(16:1(9Z)/16:3(6Z,9Z,12Z))  (chloroplast)
   Genes: PHATRDRAFT_12884

83. Galactolipid galactosyltransferase(20:5(5Z,8Z,11Z,14Z,17Z)/16:3(6Z,9Z,12Z))
   1,2-Diacyl-3-O-galactosyl-sn-glycerol(16:1(9Z)/16:3(6Z,9Z,12Z)) + 1,2-Diacyl-3-O-galactosyl-sn-glycerol(20:5(5Z,8Z,11Z,14Z,17Z)/16:3(6Z,9Z,12Z)) => Digalactosyl-diacylglycerol(20:5(5Z,8Z,11Z,14Z,17Z)/16:3(6Z,9Z,12Z)) + 1,2-Diacyl-sn-glycerol(16:1(9Z)/16:3(6Z,9Z,12Z))  (chloroplast)
   Genes: PHATRDRAFT_12884

84. Galactolipid acylhydrolase (MGDG)(16:1(9Z)/16:3(6Z,9Z,12Z))
   2 H2O + 1,2-Diacyl-3-O-galactosyl-sn-glycerol(16:1(9Z)/16:3(6Z,9Z,12Z)) => 2 H+ + Hexadecenoate (n-C16:1) + (6Z,9Z,12Z)-hexadecatrienoate (C16:3) + Galactosylglycerol  (chloroplast)
   Genes: PHATRDRAFT_46193

85. Delta-12 desaturase (16:2(9Z,12Z)/16:3(6Z,9Z,12Z))(MGDG sn-1)
   2 H+ + O2 + 2 Reduced ferredoxin + 1,2-Diacyl-3-O-galactosyl-sn-glycerol(16:1(9Z)/16:3(6Z,9Z,12Z)) => 2 H2O + 2 Oxidized ferredoxin + 1,2-Diacyl-3-O-galactosyl-sn-glycerol(16:2(9Z,12Z)/16:3(6Z,9Z,12Z))  (chloroplast)
   Genes: PTD12

86. Galactolipid acylhydrolase (MGDG)(16:2(9Z,12Z)/16:3(6Z,9Z,12Z))
   2 H2O + 1,2-Diacyl-3-O-galactosyl-sn-glycerol(16:2(9Z,12Z)/16:3(6Z,9Z,12Z)) => 2 H+ + (6Z,9Z,12Z)-hexadecatrienoate (C16:3) + Galactosylglycerol + (9Z,12Z)-hexadecadienoate  (chloroplast)
   Genes: PHATRDRAFT_46193

87. Galactolipid galactosyltransferase(16:1(9Z)/16:0)
   1,2-Diacyl-3-O-galactosyl-sn-glycerol(16:1(9Z)/16:0) + 1,2-Diacyl-3-O-galactosyl-sn-glycerol(16:1(9Z)/16:2(9Z,12Z)) => Digalactosyl-diacylglycerol(16:1(9Z)/16:0) + 1,2-Diacyl-sn-glycerol(16:1(9Z)/16:2(9Z,12Z))  (chloroplast)
   Genes: PHATRDRAFT_12884

88. Monogalactosyldiacylglycerol synthase(16:1(9Z)/16:2(9Z,12Z))
   UDPgalactose + 1,2-Diacyl-sn-glycerol(16:1(9Z)/16:2(9Z,12Z)) => H+ + UDP + 1,2-Diacyl-3-O-galactosyl-sn-glycerol(16:1(9Z)/16:2(9Z,12Z))  (chloroplast)
   Genes: PHATRDRAFT_14125 or PHATRDRAFT_54168 or PHATRDRAFT_9619

89. Galactolipid galactosyltransferase(16:1(9Z)/16:1(9Z))
   1,2-Diacyl-3-beta-D-galactosyl-sn-glycerol (n-C16 1) + 1,2-Diacyl-3-O-galactosyl-sn-glycerol(16:1(9Z)/16:2(9Z,12Z)) => Digalactosyl-diacylglycerol(n-C16 1) + 1,2-Diacyl-sn-glycerol(16:1(9Z)/16:2(9Z,12Z))  (chloroplast)
   Genes: PHATRDRAFT_12884

90. Galactolipid galactosyltransferase(18:1(9Z)/16:1(9Z))
   Monogalactosyldiacylglycerol (1-(9Z)-octadecenoyl,2-(9Z)-hexadecenoyl, 18:1(9Z)/16:1(9Z)) + 1,2-Diacyl-3-O-galactosyl-sn-glycerol(16:1(9Z)/16:2(9Z,12Z)) => Digalactosyldiacylglycerol (1-(9Z)-octadecenoyl,2-(9Z)-hexadecenoyl, 18:1(9Z)/16:1(9Z)) + 1,2-Diacyl-sn-glycerol(16:1(9Z)/16:2(9Z,12Z))  (chloroplast)
   Genes: PHATRDRAFT_12884

91. Galactolipid galactosyltransferase(20:5(5Z,8Z,11Z,14Z,17Z)/16:0)
   1,2-Diacyl-3-O-galactosyl-sn-glycerol(20:5(5Z,8Z,11Z,14Z,17Z)/16:0) + 1,2-Diacyl-3-O-galactosyl-sn-glycerol(16:1(9Z)/16:2(9Z,12Z)) => Digalactosyl-diacylglycerol(20:5(5Z,8Z,11Z,14Z,17Z)/16:0) + 1,2-Diacyl-sn-glycerol(16:1(9Z)/16:2(9Z,12Z))  (chloroplast)
   Genes: PHATRDRAFT_12884

92. Galactolipid galactosyltransferase(20:5(5Z,8Z,11Z,14Z,17Z)/16:1(9Z))
   1,2-Diacyl-3-O-galactosyl-sn-glycerol(20:5(5Z,8Z,11Z,14Z,17Z)/16:1(9Z)) + 1,2-Diacyl-3-O-galactosyl-sn-glycerol(16:1(9Z)/16:2(9Z,12Z)) => Digalactosyl-diacylglycerol(20:5(5Z,8Z,11Z,14Z,17Z)/16:1(9Z)) + 1,2-Diacyl-sn-glycerol(16:1(9Z)/16:2(9Z,12Z))  (chloroplast)
   Genes: PHATRDRAFT_12884

93. Galactolipid galactosyltransferase(18:1(9Z)/16:2(9Z,12Z))
   1,2-Diacyl-3-O-galactosyl-sn-glycerol(16:1(9Z)/16:2(9Z,12Z)) + 1,2-Diacyl-3-O-galactosyl-sn-glycerol(18:1(9Z)/16:2(9Z,12Z)) => Digalactosyl-diacylglycerol(18:1(9Z)/16:2(9Z,12Z)) + 1,2-Diacyl-sn-glycerol(16:1(9Z)/16:2(9Z,12Z))  (chloroplast)
   Genes: PHATRDRAFT_12884

94. Galactolipid galactosyltransferase(20:5(5Z,8Z,11Z,14Z,17Z)/16:2(9Z,12Z))
   1,2-Diacyl-3-O-galactosyl-sn-glycerol(16:1(9Z)/16:2(9Z,12Z)) + 1,2-Diacyl-3-O-galactosyl-sn-glycerol(20:5(5Z,8Z,11Z,14Z,17Z)/16:2(9Z,12Z)) => Digalactosyl-diacylglycerol(20:5(5Z,8Z,11Z,14Z,17Z)/16:2(9Z,12Z)) + 1,2-Diacyl-sn-glycerol(16:1(9Z)/16:2(9Z,12Z))  (chloroplast)
   Genes: PHATRDRAFT_12884

95. Galactolipid galactosyltransferase(18:1(9Z)/16:3(6Z,9Z,12Z))
   1,2-Diacyl-3-O-galactosyl-sn-glycerol(16:1(9Z)/16:2(9Z,12Z)) + 1,2-Diacyl-3-O-galactosyl-sn-glycerol(18:1(9Z)/16:3(6Z,9Z,12Z)) => Digalactosyl-diacylglycerol(18:1(9Z)/16:3(6Z,9Z,12Z)) + 1,2-Diacyl-sn-glycerol(16:1(9Z)/16:2(9Z,12Z))  (chloroplast)
   Genes: PHATRDRAFT_12884

96. Galactolipid galactosyltransferase(20:5(5Z,8Z,11Z,14Z,17Z)/16:3(6Z,9Z,12Z))
   1,2-Diacyl-3-O-galactosyl-sn-glycerol(16:1(9Z)/16:2(9Z,12Z)) + 1,2-Diacyl-3-O-galactosyl-sn-glycerol(20:5(5Z,8Z,11Z,14Z,17Z)/16:3(6Z,9Z,12Z)) => Digalactosyl-diacylglycerol(20:5(5Z,8Z,11Z,14Z,17Z)/16:3(6Z,9Z,12Z)) + 1,2-Diacyl-sn-glycerol(16:1(9Z)/16:2(9Z,12Z))  (chloroplast)
   Genes: PHATRDRAFT_12884

97. Galactolipid acylhydrolase (MGDG)(16:1(9Z)/16:2(9Z,12Z))
   2 H2O + 1,2-Diacyl-3-O-galactosyl-sn-glycerol(16:1(9Z)/16:2(9Z,12Z)) => 2 H+ + Hexadecenoate (n-C16:1) + Galactosylglycerol + (9Z,12Z)-hexadecadienoate  (chloroplast)
   Genes: PHATRDRAFT_46193

98. UDP-galactose-dependent DGDG synthase(16:1(9Z)/16:1(9Z))
   UDPgalactose + 1,2-Diacyl-3-beta-D-galactosyl-sn-glycerol (n-C16 1) => H+ + UDP + Digalactosyl-diacylglycerol(n-C16 1)  (chloroplast)
   Genes: PHATRDRAFT_11390

99. Galactolipid galactosyltransferase(16:1(9Z)/16:1(9Z))
   1,2-Diacyl-3-O-galactosyl-sn-glycerol(16:1(9Z)/16:0) + 1,2-Diacyl-3-beta-D-galactosyl-sn-glycerol (n-C16 1) => 1,2-Diacyl-sn-glycerol(16:1(9Z)/16:0) + Digalactosyl-diacylglycerol(n-C16 1)  (chloroplast)
   Genes: PHATRDRAFT_12884

100. Galactolipid galactosyltransferase(16:1(9Z)/16:1(9Z))
   2 1,2-Diacyl-3-beta-D-galactosyl-sn-glycerol (n-C16 1) => 1,2-Diacyl-sn-glycerol (dihexadec-9-enoyl, n-C16:1) + Digalactosyl-diacylglycerol(n-C16 1)  (chloroplast)
   Genes: PHATRDRAFT_12884

101. Galactolipid galactosyltransferase(16:1(9Z)/16:1(9Z))
   1,2-Diacyl-3-beta-D-galactosyl-sn-glycerol (n-C16 1) + Monogalactosyldiacylglycerol (1-(9Z)-octadecenoyl,2-hexadecanoyl, 18:1(9Z)/16:0) => 1,2-Diacyl-sn-glycerol (1-(9Z)-octadecenoyl,2-hexadecanoyl, 18:1(9Z)/16:0) + Digalactosyl-diacylglycerol(n-C16 1)  (chloroplast)
   Genes: PHATRDRAFT_12884

102. Monogalactosyldiacylglycerol synthase (18:1(9Z)/16:0)
   UDPgalactose + 1,2-Diacyl-sn-glycerol (1-(9Z)-octadecenoyl,2-hexadecanoyl, 18:1(9Z)/16:0) => H+ + UDP + Monogalactosyldiacylglycerol (1-(9Z)-octadecenoyl,2-hexadecanoyl, 18:1(9Z)/16:0)  (chloroplast)
   Genes: PHATRDRAFT_14125 or PHATRDRAFT_54168 or PHATRDRAFT_9619

103. Galactolipid galactosyltransferase(16:1(9Z)/16:0)
   1,2-Diacyl-3-O-galactosyl-sn-glycerol(16:1(9Z)/16:0) + Monogalactosyldiacylglycerol (1-(9Z)-octadecenoyl,2-hexadecanoyl, 18:1(9Z)/16:0) => 1,2-Diacyl-sn-glycerol (1-(9Z)-octadecenoyl,2-hexadecanoyl, 18:1(9Z)/16:0) + Digalactosyl-diacylglycerol(16:1(9Z)/16:0)  (chloroplast)
   Genes: PHATRDRAFT_12884

104. Galactolipid galactosyltransferase(18:1(9Z)/16:1(9Z))
   Monogalactosyldiacylglycerol (1-(9Z)-octadecenoyl,2-hexadecanoyl, 18:1(9Z)/16:0) + Monogalactosyldiacylglycerol (1-(9Z)-octadecenoyl,2-(9Z)-hexadecenoyl, 18:1(9Z)/16:1(9Z)) => 1,2-Diacyl-sn-glycerol (1-(9Z)-octadecenoyl,2-hexadecanoyl, 18:1(9Z)/16:0) + Digalactosyldiacylglycerol (1-(9Z)-octadecenoyl,2-(9Z)-hexadecenoyl, 18:1(9Z)/16:1(9Z))  (chloroplast)
   Genes: PHATRDRAFT_12884